AGORA2 Staphylococcus aureus A9754: NAD metabolism
Organism: Staphylococcus aureus A9754
10 reactions and 8 genes.

1. NAD Kinase, EC 2.7.1.23
   ATP + NAD+ → ADP + H+ + NADP+  (cytosol)
   Genes: SKAG_RS05010
   Rhea 18632; KEGG R00104; MetaNetX MNXR101882

2. NAD kinase (dTTP), EC 2.7.1.23
   dTTP + NAD+ → dTDP + H+ + NADP+  (cytosol)
   Genes: SKAG_RS05010
   MetaNetX MNXR94325

3. Purine-Nucleoside Phosphorylase, EC 2.4.2.-, 2.4.2.1
   phosphate + N-Ribosylnicotinamide ⇌ H+ + Nicotinamide + alpha-D-Ribose 1-phosphate  (cytosol)
   Genes: SKAG_RS10320 or SKAG_RS15320
   KEGG R02294; MetaNetX MNXR103048

4. nicotinamidase, EC 3.5.1.19
   H2O + Nicotinamide → Nicotinate + Ammonium  (cytosol)
   Genes: SKAG_RS12250
   MetaNetX MNXR83458

5. NAPRTase, EC 2.4.2.11
   H+ + Nicotinate + 5-Phospho-alpha-D-ribose 1-diphosphate → Nicotinate D-ribonucleotide + Diphosphate  (cytosol)
   Genes: SKAG_RS12225
   MetaNetX MNXR101910

6. Nicotinate-Nucleotide Adenylyltransferase, EC 2.7.7.1, 2.7.7.18
   ATP + H+ + Nicotinate D-ribonucleotide → Deamino-NAD+ + Diphosphate  (cytosol)
   Genes: 553590.4.683_4.peg
   Rhea 22863; KEGG R03005; MetaNetX MNXR101978

7. NAD synthase (nh3), EC 6.3.1.5, 6.3.5.1
   ATP + Deamino-NAD+ + Ammonium → AMP + H+ + NAD+ + Diphosphate  (cytosol)
   Genes: 553590.4.1528.peg
   Rhea 21191; KEGG R00189; MetaNetX MNXR101897

8. Nicotinate-nucleotide dimethylbenzimidazole phosphoribosyltransferase, EC 2.4.2.21
   5,6-Dimethylbenzimidazole + Nicotinate D-ribonucleotide → N1-(5-Phospho-alpha-D-ribosyl)-5,6-dimethylbenzimidazole + H+ + Nicotinate  (cytosol)
   MetaNetX MNXR3837

9. nucleotide phosphatase, EC 2.4.2.1
   H+ + Nicotinate + alpha-D-Ribose 1-phosphate ⇌ Nicotinate D-ribonucleoside + phosphate  (cytosol)
   Genes: SKAG_RS10320 or SKAG_RS15320
   MetaNetX MNXR3856

10. Nicotinate D-Ribonucleotide Phosphohydrolase, EC 3.1.3.-, 3.1.3.5
   H2O + Nicotinate D-ribonucleotide → Nicotinate D-ribonucleoside + phosphate  (cytosol)
   Genes: SKAG_RS14080
   Rhea 30938; KEGG R03346; MetaNetX MNXR102027

Genes: SKAG_RS05010, 553590.4.1528.peg, SKAG_RS12225, SKAG_RS12250, 553590.4.683_4.peg, SKAG_RS10320, SKAG_RS15320, SKAG_RS14080